Path2Models BMID000000140885: Xylene degradation
Organism: Vibrio cholerae serotype O1 (strain ATCC 39315 / El Tor Inaba N16961)
1 reaction and 1 gene.
The model assigns no subsystems; reactions are grouped by the KEGG pathway of their KEGG reaction, so a group may be only a fragment of its pathway. Arrows are two-way because the pipeline did not curate directions.

1. acetaldehyde:NAD+ oxidoreductase (CoA-acetylating), EC 1.2.1.10
   H(+) + NADH(2-) + acetyl-CoA(4-) <=> CoA + acetaldehyde + NAD(+)  (intracellular)
   Genes: VC2033